Path2Models BMID000000140348: Arginine and proline metabolism
Organism: Rickettsia bellii (strain OSU 85-389)
7 reactions and 8 genes.
The model assigns no subsystems; reactions are grouped by the KEGG pathway of their KEGG reaction, so a group may be only a fragment of its pathway. Arrows are two-way because the pipeline did not curate directions.

1. L-Glutamate:ammonia ligase (ADP-forming), EC 6.3.1.2
   H(+) + L-glutamine zwitterion + ADP + phosphate <=> NH4(+) + ATP + L-glutamate  (intracellular)
   Genes: A1I_04475 or MetaCyc_GH75_844_MONOMER

2. L-glutamate:NAD+ oxidoreductase (deaminating), EC 1.4.1.2, 1.4.1.3, 1.4.1.4
   H2O + NAD(+) + L-glutamate <=> H(+) + NADH(2-) + NH4(+) + 2-oxoglutarate  (intracellular)
   Genes: A1I_00710 or A1I_00880 or MetaCyc_GH75_132_MONOMER

3. L-erythro-4-hydroxyglutamate:2-oxoglutarate aminotransferase, EC 2.6.1.1, 2.6.1.23
   2-oxoglutarate + 4-hydroxy-L-glutamate(1-) <=> L-glutamate + D-4-hydroxy-2-oxoglutarate  (intracellular)
   Genes: A1I_00880

4. D-Aspartate:2-oxoglutarate aminotransferase, EC 2.6.1.21
   4-hydroxy-L-glutamate(1-) + oxaloacetate <=> D-4-hydroxy-2-oxoglutarate + D-aspartate(1-)  (intracellular)
   Genes: A1I_00880

5. L-Glutamine amidohydrolase, EC 1.4.1.13, 1.4.7.1, 3.5.1.2, 3.5.1.38, 4.3.3.6, 6.3.5.4, 6.3.5.5
   H2O + L-glutamine zwitterion <=> NH4(+) + L-glutamate  (intracellular)
   Genes: A1I_04475 or MetaCyc_GH75_5_MONOMER

6. L-Glutamate:NADP+ oxidoreductase (deaminating), EC 1.4.1.13, 1.4.1.2, 1.4.1.3, 1.4.1.4
   H2O + NADP(+) + L-glutamate <=> H(+) + NH4(+) + 2-oxoglutarate + NADPH  (intracellular)
   Genes: A1I_00710 or A1I_00880 or MetaCyc_GH75_5_MONOMER

7. ATP:N-acetyl-L-glutamate 5-phosphotransferase, EC 2.7.2.8
   ATP + N-acetyl-L-glutamate(2-) <=> N-acetyl-L-gamma-glutamyl phosphate(3-) + ADP  (intracellular)
   Genes: A1I_00485 or MetaCyc_GH75_93_MONOMER

Genes: A1I_00710, A1I_00880, MetaCyc_GH75_132_MONOMER, A1I_04475, MetaCyc_GH75_844_MONOMER, A1I_00485, MetaCyc_GH75_93_MONOMER, MetaCyc_GH75_5_MONOMER